# Glutathione metabolism - Helicobacter pylori P12
KEGG pathway hpp00480
Organism: Helicobacter pylori P12 (Prokaryotes > Bacteria > Campylobacterota > Helicobacter)
Derived from the reference map by orthology, which does not show that the pathway is active here.
Class: Metabolism > Metabolism of other amino acids

Reactions:
- Glutathione => Cys-Gly + L-Glutamate. Glutathione + H2O <=> Cys-Gly + L-Glutamate (R00494, EC 3.4.19.13). Catalysed by gamma-glutamyltranspeptidase / glutathione hydrolase: ggt (HPP12_1083).
- Cys-Gly => Glycine + L-Cysteine. Cys-Gly + H2O <=> L-Cysteine + Glycine (R00899, EC 3.4.11.1). Catalysed by leucyl aminopeptidase: pepA (HPP12_0576).
- Glutathione + L-Amino acid => (5-L-Glutamyl)-L-amino acid + Cys-Gly. Glutathione + L-Amino acid <=> Cys-Gly + (5-L-Glutamyl)-L-amino acid (R01262, EC 2.3.2.2). Catalysed by gamma-glutamyltranspeptidase / glutathione hydrolase: ggt.
- R-S-Glutathione => R-S-Cysteinylglycine + L-Glutamate. R-S-Glutathione + H2O <=> R-S-Cysteinylglycine + L-Glutamate (R03916, EC 2.3.2.2). Catalysed by gamma-glutamyltranspeptidase / glutathione hydrolase: ggt.
- R-S-Cysteinylglycine => S-Substituted L-cysteine + Glycine. R-S-Cysteinylglycine + H2O <=> S-Substituted L-cysteine + Glycine (R04951, EC 3.4.11.1). Catalysed by leucyl aminopeptidase: pepA.
- NADP+ => NADPH. Isocitrate + NADP+ <=> 2-Oxoglutarate + CO2 + NADPH + H+ (R00267, EC 1.1.1.42). Catalysed by isocitrate dehydrogenase: icd (HPP12_0023).
- NADP+ => NADPH. beta-D-Glucose 6-phosphate + NADP+ <=> D-Glucono-1,5-lactone 6-phosphate + NADPH + H+ (R02736, EC 1.1.1.363, 1.1.1.49). Catalysed by glucose-6-phosphate 1-dehydrogenase: HPP12_1066.
- Putrescine => Spermidine. S-Adenosylmethioninamine + Putrescine <=> 5'-Methylthioadenosine + Spermidine (R01920, EC 2.5.1.16). Catalysed by spermidine synthase: speE (HPP12_0839).
- Cadaverine => Aminopropylcadaverine. S-Adenosylmethioninamine + Cadaverine <=> 5'-Methylthioadenosine + Aminopropylcadaverine (R08359, EC 2.5.1.16). Catalysed by spermidine synthase: speE.
